Nostoc-punctiforme (paromita98/RECONSTRUCTION-OF-GENOME-SCALE-METABOLIC-MODEL): CMP-N-acetylneuraminate biosynthesis II (bacteria)
Organism: Nostoc punctiforme
4 reactions and 1 gene.

1. phosphoenolpyruvate:N-acetyl-D-mannosamine C-(1-carboxyvinyl)transferase (phosphate-hydrolysing, 2-carboxy-2-oxoethyl-forming) (rxn01316_c0), EC 2.5.1.56, 4.1.3.19
   H2O + Phosphoenolpyruvate + N-Acetyl-D-mannosamine -> Phosphate + Neu5Ac  (cytosol)
   Genes: NC_010628_1_815572_814520
   KEGG R01804; MetaNetX MNXR95297

2. phosphoenolpyruvate:N-acetyl-D-mannosamine-6-phosphate C-(1-carboxyvinyl)transferase (phosphate-hydrolysing, 2-carboxy-2-oxoethyl-forming) (rxn03064_c0), EC 2.5.1.56, 4.1.3.19
   H2O + H+ + Phosphoenolpyruvate + N-Acetylmannosamine 6-phosphate -> Phosphate + N-Acetylneuraminate 9-phosphate  (cytosol)
   Genes: NC_010628_1_815572_814520
   KEGG R04435; MetaNetX MNXR108888

3. phosphoenolpyruvate:N-acetyl-D-mannosamine C-(1-carboxyvinyl)transferase (phosphate-hydrolysing, 2-carboxy-2-oxoethyl-forming) (rxn15254_c0), EC 2.5.1.56, 4.1.3.19
   H2O + Phosphoenolpyruvate + N-Acetyl-D-mannosamine -> Phosphate + 5-acetamido-3,5-dideoxy-D-glycero-alpha-D-galacto-non-2-ulopyranosonate  (cytosol)
   Genes: NC_010628_1_815572_814520

4. phosphoenolpyruvate:N-acetyl-D-mannosamine C-(1-carboxyvinyl)transferase (phosphate-hydrolysing, 2-carboxy-2-oxoethyl-forming) (rxn15255_c0), EC 2.5.1.56, 4.1.3.19
   H2O + Phosphoenolpyruvate + N-Acetyl-D-mannosamine -> Phosphate + 5-acetamido-3,5-dideoxy-D-glycero-beta-D-galacto-non-2-ulopyranosonate  (cytosol)
   Genes: NC_010628_1_815572_814520